all_models_refined (auz107/DS_Lab): Transport
Organism: Methanosarcina barkeri
82 reactions and 98 genes.

1. _4-Aminobenzoate transport via symport (4ABZt2r)
   4-Aminobenzoate [extracellular space] + H+ [extracellular space] <-> 4-Aminobenzoate [cytosol] + H+ [cytosol]

2. (R)-acetoin transport via proton symport (ACTNt2r)
   (R)-Acetoin [extracellular space] + H+ [extracellular space] <-> (R)-Acetoin [cytosol] + H+ [cytosol]

3. acetate reversible transport via proton symport (ACt2r)
   Acetate [extracellular space] + H+ [extracellular space] <-> Acetate [cytosol] + H+ [cytosol]

4. acetolactate reversible transport via proton symport (ALACt2r)
   (S)-2-Acetolactate [extracellular space] + H+ [extracellular space] <-> (S)-2-Acetolactate [cytosol] + H+ [cytosol]

5. Alanine-Sodium symporter (ALAt4r)
   L-Alanine [extracellular space] + Sodium [extracellular space] <-> L-Alanine [cytosol] + Sodium [cytosol]
   Genes: Mbar_A2656

6. H+-exporting ATPase (ATPS1), EC 3.6.3.6
   ATP [cytosol] + H2O [cytosol] + H+ [cytosol] -> ADP [cytosol] + 2 H+ [extracellular space] + Phosphate [cytosol]
   Genes: Mbar_A2778 or Mbar_A2777

7. Biotin uptake (BTNt2i)
   Biotin [extracellular space] + H+ [extracellular space] -> Biotin [cytosol] + H+ [cytosol]

8. Cobinamide transport via ABC system (CBIabc), EC 3.6.3.33
   ATP [cytosol] + Cobinamide [extracellular space] + H2O [cytosol] -> ADP [cytosol] + Cobinamide [cytosol] + H+ [cytosol] + Phosphate [cytosol]

9. Cob(1)alamin-HBI transport via ABC system (CBL1HBIabc)
   ATP [cytosol] + Cob(I)alamin-HBI [extracellular space] + H2O [cytosol] -> ADP [cytosol] + Cob(I)alamin-HBI [cytosol] + H+ [cytosol] + Phosphate [cytosol]

10. Cob(1)alamin transport via ABC system (CBL1abc), EC 3.6.3.33
   ATP [cytosol] + Cob(I)alamin [extracellular space] + H2O [cytosol] -> ADP [cytosol] + Cob(I)alamin [cytosol] + H+ [cytosol] + Phosphate [cytosol]

11. Methanethiol Transport (CH4St)
   Methanethiol [extracellular space] <-> Methanethiol [cytosol]

12. Methane Transport (CH4t)
   methane [extracellular space] <-> methane [cytosol]

13. CO2 transporter via diffusion (CO2t)
   CO2 [extracellular space] <-> CO2 [cytosol]

14. CO transporter via diffusion (COt)
   Carbon monoxide [cytosol] <-> Carbon monoxide [extracellular space]

15. L-cysteine reversible transport via proton symport (CYSt2r)
   L-Cysteine [extracellular space] + H+ [extracellular space] <-> L-Cysteine [cytosol] + H+ [cytosol]

16. chlorideion transport out via diffusion (Clt)
   Chloride [extracellular space] <-> Chloride [cytosol]
   Genes: Mbar_A1823 or Mbar_A2221

17. Dimethylamine symport (DMAt)
   dimethylamine [extracellular space] + H+ [extracellular space] <-> dimethylamine [cytosol] + H+ [cytosol]
   Genes: Mbar_A0847 or Mbar_A0848

18. Dimethyl sulfide Transport (DMSt)
   Dimethyl sulfide [extracellular space] <-> Dimethyl sulfide [cytosol]

19. ethanolamine transport in/out via proton symport (ETHAt6)
   Ethanolamine [extracellular space] + H+ [extracellular space] <-> Ethanolamine [cytosol] + H+ [cytosol]
   Genes: Mbar_A0847 or Mbar_A0848

20. iron (II) transport via ABC system (FE2abc)
   ATP [cytosol] + Fe2+ [extracellular space] + H2O [cytosol] -> ADP [cytosol] + Fe2+ [cytosol] + H+ [cytosol] + Phosphate [cytosol]
   Genes: (Mbar_A0589) or (Mbar_A1452)

21. iron (III) transport via ABC system (FE3abc), EC 3.6.3.30
   ATP [cytosol] + Fe3+ [extracellular space] + H2O [cytosol] -> ADP [cytosol] + Fe3+ [cytosol] + H+ [cytosol] + Phosphate [cytosol]
   Genes: (Mbar_A2262 or Mbar_A2397 or Mbar_A2394 or Mbar_A2267 or Mbar_A1172) and (Mbar_A2398 or Mbar_A1173 or Mbar_A2261 or Mbar_A2393) and (Mbar_A2263 or Mbar_A2395 or Mbar_A1174 or Mbar_A2396)

22. iron (III) dicitrate transport via ABC system (FEDCabc)
   ATP [cytosol] + 2 Citrate [extracellular space] + Fe3+ [extracellular space] + H2O [cytosol] -> ADP [cytosol] + 2 Citrate [cytosol] + Fe3+ [cytosol] + H+ [cytosol] + Phosphate [cytosol]
   Genes: (Mbar_A1868) and (Mbar_A0466 or Mbar_A1871) and (Mbar_A1870 or Mbar_A0467) and (Mbar_A1869) and (Mbar_A0465 or Mbar_A1872)

23. folate transport via proton simport (FOLt)
   Folate [extracellular space] + H+ [extracellular space] <-> Folate [cytosol] + H+ [cytosol]

24. Glycoaldehydye reversible transport (GCALDt)
   Glycolaldehyde [extracellular space] <-> Glycolaldehyde [cytosol]

25. D-gluconate transport via proton symport, reversible (GLCNt2r)
   D-Gluconate [extracellular space] + H+ [extracellular space] <-> D-Gluconate [cytosol] + H+ [cytosol]
   Genes: Mbar_A0991 or MBd3435

26. L-glutamate transport via proton symport, reversible (GLUt2r)
   L-Glutamate [extracellular space] + H+ [extracellular space] <-> L-Glutamate [cytosol] + H+ [cytosol]

27. Glyceraldehyde facilitated diffusion (GLYALDt)
   D-Glyceraldehyde [extracellular space] <-> D-Glyceraldehyde [cytosol]
   Genes: Mbar_A2042

28. Glycine betaine transport via ABC system (GLYBabc)
   ATP [cytosol] + Glycine betaine [extracellular space] + H2O [cytosol] -> ADP [cytosol] + Glycine betaine [cytosol] + H+ [cytosol] + Phosphate [cytosol]
   Genes: (Mbar_A2376) and (Mbar_A2378) and (Mbar_A2377)

29. glycerol transport via channel (GLYCt)
   Glycerol [cytosol] <-> Glycerol [extracellular space]
   Genes: Mbar_A2042

30. glycine reversible transport via sodium symport (GLYt4r)
   Glycine [extracellular space] + Sodium [extracellular space] <-> Glycine [cytosol] + Sodium [cytosol]
   Genes: Mbar_A2656

31. H2O transport via diffusion (H2Ot)
   H2O [extracellular space] <-> H2O [cytosol]

32. h2s transport (diffusion) (H2St)
   Hydrogen sulfide [extracellular space] <-> Hydrogen sulfide [cytosol]

33. hydrogen transport (H2td)
   H2 [cytosol] <-> H2 [extracellular space]

34. H+/K+ gastric/non-gastric P-ATPase and ABC ATPase (HKt), EC 3.6.3.10, 3.6.3.12
   ATP [cytosol] + H2O [cytosol] + potassium [extracellular space] -> ADP [cytosol] + H+ [extracellular space] + potassium [cytosol] + Phosphate [cytosol]
   Genes: Mbar_A0708

35. potassium reversible transport  via proton symport (Kt2r)
   H+ [extracellular space] + potassium [extracellular space] <-> H+ [cytosol] + potassium [cytosol]
   Genes: (Mbar_A0669 or Mbar_A1651) or (Mbar_A3423) and (Mbar_A3429)

36. ydroxyphenylacetate transport in via proton symporter (HPACt2r)
   4-Hydroxyphenylacetate [extracellular space] + H+ [extracellular space] <-> 4-Hydroxyphenylacetate [cytosol] + H+ [cytosol]

37. L-isoleucine reversible transport via proton symport (ILEt2r)
   H+ [extracellular space] + L-Isoleucine [extracellular space] <-> H+ [cytosol] + L-Isoleucine [cytosol]
   Genes: (Mbar_A2616) and (Mbar_A2617)

38. indole-3-acetate transport via proton symport (IND3ACt2r)
   H+ [cytosol] + Indole-3-acetate [cytosol] <-> H+ [extracellular space] + Indole-3-acetate [extracellular space]

39. potassium transport in via proton symport (Kt2)
   H+ [extracellular space] + potassium [extracellular space] -> H+ [cytosol] + potassium [cytosol]
   Genes: Mbar_A3491

40. L-leucine reversible transport via proton symport (LEUt2r)
   H+ [extracellular space] + L-Leucine [extracellular space] <-> H+ [cytosol] + L-Leucine [cytosol]
   Genes: (Mbar_A2616) and (Mbar_A2617)

41. L-lysine transport out via proton antiport reversible (LYSt3r)
   H+ [extracellular space] + L-Lysine [cytosol] <-> H+ [cytosol] + L-Lysine [extracellular space]
   Genes: Mbar_A2583 or Mbar_A3244

42. Methanol diffusion (MEOHt2)
   Methanol [extracellular space] <-> Methanol [cytosol]

43. Monomethylamine symport (MMAt)
   H+ [extracellular space] + Methylamine [extracellular space] <-> H+ [cytosol] + Methylamine [cytosol]
   Genes: Mbar_A0847 or Mbar_A0848

44. manganese transport via ABC system (MNabc), EC 3.6.3.35
   ATP [cytosol] + H2O [cytosol] + Mn2+ [extracellular space] -> ADP [cytosol] + H+ [cytosol] + Mn2+ [cytosol] + Phosphate [cytosol]
   Genes: (Mbar_A0993) and (Mbar_A0995) and (Mbar_A0996)

45. molybdate transport via ABC system (MOBDabc), EC 3.6.3.29
   ATP [cytosol] + H2O [cytosol] + Molybdate [extracellular space] -> ADP [cytosol] + H+ [cytosol] + Molybdate [cytosol] + Phosphate [cytosol]
   Genes: (Mbar_A1557 or Mbar_A2559 or Mbar_A1306) and (Mbar_A2560 or Mbar_A1558 or Mbar_A1307) and (Mbar_A1305 or Mbar_A1556) and (Mbar_A1559)

46. Nitrogen exchange, diffusion (N2tr)
   nitrogen [extracellular space] <-> nitrogen [cytosol]

47. Nicotinic acid uptake (NACUP)
   Nicotinate [extracellular space] -> Nicotinate [cytosol]

48. sodium proton antiporter (H:NA is 1:1) (NAt3_1)
   H+ [extracellular space] + Sodium [cytosol] <-> H+ [cytosol] + Sodium [extracellular space]
   Genes: (Mbar_A3265 or Mbar_A3078 or Mbar_A3070) or (Mbar_A0499)

49. ammonia reversible transport (NH4t)
   Ammonium [extracellular space] <-> Ammonium [cytosol]
   Genes: Mbar_A0158 or Mbar_A0157 or Mbar_A3175

50. Na+/K+ exchanging ATPase _ 1 (NaKt_1), EC 3.6.3.9
   ATP [cytosol] + H2O [cytosol] + potassium [extracellular space] + Sodium [cytosol] -> ADP [cytosol] + H+ [cytosol] + potassium [cytosol] + Sodium [extracellular space] + Phosphate [cytosol]
   Genes: Mbar_A1053

51. phenylacetate transport in via proton symporter (PACt2r)
   H+ [extracellular space] + Phenylacetic acid [extracellular space] <-> H+ [cytosol] + Phenylacetic acid [cytosol]

52. phosphate transport via ABC system (PIabc), EC 3.6.3.27
   ATP [cytosol] + H2O [cytosol] + Phosphate [extracellular space] -> ADP [cytosol] + H+ [cytosol] + 2 Phosphate [cytosol]
   Genes: (Mbar_A1781) and (Mbar_A1779) and (Mbar_A1778) and (Mbar_A1780)

53. Pantothenate reversible transport via proton symport (PNTOt2)
   H+ [extracellular space] + (R)-Pantothenate [extracellular space] <-> H+ [cytosol] + (R)-Pantothenate [cytosol]

54. inorganic diphosphatase (one proton translocation) (PPA_1), EC 3.6.1.1
   H2O [cytosol] + Diphosphate [cytosol] -> H+ [extracellular space] + 2 Phosphate [cytosol]
   Genes: Mbar_A0186 or Mbar_A0187

55. L-proline transport via ABC system (PROabc)
   ATP [cytosol] + H2O [cytosol] + L-Proline [extracellular space] -> ADP [cytosol] + H+ [cytosol] + Phosphate [cytosol] + L-Proline [cytosol]
   Genes: (Mbar_A2376) and (Mbar_A2378) and (Mbar_A2377)

56. L-proline transport in via proton symport (PROt2)
   H+ [extracellular space] + L-Proline [extracellular space] -> H+ [cytosol] + L-Proline [cytosol]
   Genes: Mbar_A3721 or Mbar_A1264

57. pyruvate transport in via proton symport (PYRt2)
   H+ [extracellular space] + Pyruvate [extracellular space] -> H+ [cytosol] + Pyruvate [cytosol]

58. riboflavin transport in via proton symport (RIBFLVt2)
   H+ [extracellular space] + Riboflavin [extracellular space] -> H+ [cytosol] + Riboflavin [cytosol]

59. sulfite transport exchange via proton symport (SO3t)
   H+ [extracellular space] + Sulfite [extracellular space] <-> H+ [cytosol] + Sulfite [cytosol]

60. sulfate transport in via proton symport (SO4t2)
   H+ [extracellular space] + Sulfate [extracellular space] -> H+ [cytosol] + Sulfate [cytosol]
   Genes: Mbar_A2518

61. sulfate transport via ABC system (SULabc), EC 3.6.3.25
   ATP [cytosol] + H2O [cytosol] + Sulfate [extracellular space] -> ADP [cytosol] + H+ [cytosol] + Phosphate [cytosol] + Sulfate [cytosol]
   Genes: (Mbar_A2559 or Mbar_A1557 or Mbar_A1306) and (Mbar_A1307 or Mbar_A1558 or Mbar_A2560) and (Mbar_A1556 or Mbar_A1305) and (Mbar_A1559)

62. sulfur diffusion (St)
   Sulfur [extracellular space] <-> Sulfur [cytosol]

63. thiamine transport via ABC system (THMabc)
   ATP [cytosol] + H2O [cytosol] + Thiamin [extracellular space] -> ADP [cytosol] + H+ [cytosol] + Phosphate [cytosol] + Thiamin [cytosol]

64. Trimethylamine symport (TMAt2)
   H+ [extracellular space] + trimethylamine [extracellular space] <-> H+ [cytosol] + trimethylamine [cytosol]
   Genes: Mbar_A1504

65. thiosulfate transport via ABC system (TSULabc), EC 3.6.3.25
   ATP [cytosol] + H2O [cytosol] + Thiosulfate [extracellular space] -> ADP [cytosol] + H+ [cytosol] + Phosphate [cytosol] + Thiosulfate [cytosol]
   Genes: (Mbar_A2559 or Mbar_A1557 or Mbar_A1306) and (Mbar_A1307 or Mbar_A1558 or Mbar_A2560) and (Mbar_A1556 or Mbar_A1305) and (Mbar_A1559)

66. unknown cobalamin degradation product diffusion (UNK_CBL1DEGt)
   unknown degradation product of cbl1 for adocbl-HBI synthesis [extracellular space] <-> unknown degradation product of cbl1 for adocbl-HBI synthesis [cytosol]

67. unknown riboflavin degradation product diffusion (UNK_RBFDEGt)
   unknown riboflavin degradation product [extracellular space] <-> unknown riboflavin degradation product [cytosol]

68. Urea transport via facilitate diffusion (UREAt)
   Urea [extracellular space] <-> Urea [cytosol]
   Genes: Mbar_A2042

69. L-valine reversible transport via proton symport (VALt2r)
   H+ [extracellular space] + L-Valine [extracellular space] <-> H+ [cytosol] + L-Valine [cytosol]
   Genes: (Mbar_A2616) and (Mbar_A2617)

70. zinc transport via ABC system (ZNabc), EC 3.6.3.5
   ATP [cytosol] + H2O [cytosol] + Zinc [extracellular space] -> ADP [cytosol] + H+ [cytosol] + Phosphate [cytosol] + Zinc [cytosol]
   Genes: (Mbar_A0993) and (Mbar_A0995) and (Mbar_A0996)

71. calcium transport via ABC system (CA2abc), EC 3.6.3, 3.6.3.8
   ATP [cytosol] + Calcium [extracellular space] + H2O [cytosol] -> ADP [cytosol] + Calcium [cytosol] + H+ [cytosol] + Phosphate [cytosol]
   Genes: Mbar_A0500 or Mbar_A0406

72. calcium / sodium antiporter (CAt6)
   Calcium [cytosol] + Sodium [extracellular space] <-> Calcium [extracellular space] + Sodium [cytosol]
   Genes: Mbar_A2253 or Mbar_A2093

73. cadmium transport out via ABC system (CD2abc1), EC 3.6.3.3, 3.6.3.46
   ATP [cytosol] + Cadmium [cytosol] + H2O [cytosol] -> ADP [cytosol] + Cadmium [extracellular space] + H+ [cytosol] + Phosphate [cytosol]
   Genes: Mbar_A0343

74. cadmium transport in via ABC system (CD2abc2), EC 3.6.3.46
   ATP [cytosol] + Cadmium [extracellular space] + H2O [cytosol] -> ADP [cytosol] + Cadmium [cytosol] + H+ [cytosol] + Phosphate [cytosol]
   Genes: Mbar_A0343

75. cobalt transport in/out via permease (no H+) (COBALTt5)
   Co2+ [cytosol] <-> Co2+ [extracellular space]
   Genes: (Mbar_A2983) or (Mbar_A2809 or Mbar_A2810)

76. Cobalt transport via ABC system (COabc)
   ATP [cytosol] + Co2+ [extracellular space] + H2O [cytosol] -> ADP [cytosol] + Co2+ [cytosol] + H+ [cytosol] + Phosphate [cytosol]
   Genes: (Mbar_A2149) and (Mbar_A2146) and (Mbar_A2148) or (Mbar_A1217) and (Mbar_A1218) and (Mbar_A1219)

77. Copper transport via ABC system (Cuabc), EC 3.6.3.4
   ATP [cytosol] + Cu2+ [extracellular space] + H2O [cytosol] -> ADP [cytosol] + Cu2+ [cytosol] + H+ [cytosol] + Phosphate [cytosol]
   Genes: Mbar_A0708

78. Copper export via ATPase (Cut1), EC 3.6.3, 3.6.3.4
   ATP [cytosol] + Cu2+ [cytosol] + H2O [cytosol] -> ADP [cytosol] + Cu2+ [extracellular space] + H+ [cytosol] + Phosphate [cytosol]
   Genes: Mbar_A0818 or Mbar_A1889

79. magnesium transport via ABC system (MG2abc), EC 3.6.3.2
   ATP [cytosol] + H2O [cytosol] + magnesium [extracellular space] -> ADP [cytosol] + H+ [cytosol] + magnesium [cytosol] + Phosphate [cytosol]
   Genes: Mbar_A2103

80. magnesium transport in/out via permease (no H+) (MGt5)
   magnesium [cytosol] <-> magnesium [extracellular space]
   Genes: (Mbar_A2810 or Mbar_A2809) or (Mbar_A2983)

81. nickel transport via ABC system (NIabc), EC 3.6.3.24
   ATP [cytosol] + H2O [cytosol] + nickel [extracellular space] -> ADP [cytosol] + H+ [cytosol] + nickel [cytosol] + Phosphate [cytosol]
   Genes: (Mbar_A0471) and (Mbar_A0473) and (Mbar_A0469) and (Mbar_A0470) and (Mbar_A0472)

82. nickel transport in/out via permease (no H+) (NIt5)
   nickel [cytosol] <-> nickel [extracellular space]
   Genes: Mbar_A2983